Cardiolipin Biosynthesis CL(15:0/15:0/i-24:0/a-25:0) (SMP0279040)

Organism: Mus musculus
Category: Metabolite Pathway / Metabolic

Description
Cardiolipin (CL) is an important component of the inner mitochondrial membrane where it constitutes about 20% of the total lipid composition. It is essential for the optimal function of numerous enzymes that are involved in mitochondrial energy metabolism (Wikipedia). Cardiolipin biosynthesis occurs mainly in the mitochondria, but there also exists an alternative synthesis route for CDP-diacylglycerol that takes place in the endoplasmic reticulum. This second route may supplement this pathway. All membrane-localized enzymes are coloured dark green in the image. First, dihydroxyacetone phosphate (or glycerone phosphate) from glycolysis is used by the cytosolic enzyme glycerol-3-phosphate dehydrogenase [NAD(+)] to synthesize sn-glycerol 3-phosphate. Second, the mitochondrial outer membrane enzyme glycerol-3-phosphate acyltransferase esterifies an acyl-group to the sn-1 position of sn-glycerol 3-phosphate to form 1-acyl-sn-glycerol 3-phosphate (lysophosphatidic acid or LPA). Third, the enzyme 1-acyl-sn-glycerol-3-phosphate acyltransferase converts LPA into phosphatidic acid (PA or 1,2-diacyl-sn-glycerol 3-phosphate) by esterifying an acyl-group to the sn-2 position of the glycerol backbone. PA is then transferred to the inner mitochondrial membrane to continue cardiolipin synthesis. Fourth, magnesium-dependent phosphatidate cytidylyltransferase catalyzes the conversion of PA into CDP-diacylglycerol. Fifth, CDP-diacylglycerol--glycerol-3-phosphate 3-phosphatidyltransferase synthesizes phosphatidylglycerophosphate (PGP). Sixth, phosphatidylglycerophosphatase and protein-tyrosine phosphatase dephosphorylates PGP to form phosphatidylglycerol (PG). Last, cardiolipin synthase catalyzes the synthesis of cardiolipin by transferring a phosphatidyl group from a second CDP-diacylglycerol to PG. It requires a divalent metal cation cofactor.

Reactions among these elements
1. Dihydroxyacetone phosphate + NADH => Glycerol 3-phosphate + NAD; catalysed by Glycerol-3-phosphate dehydrogenase [NAD(+)], cytoplasmic (Gpd1)
2. CDP-DG(15:0/15:0) + Glycerol 3-phosphate => PGP(15:0/15:0) + Cytidine monophosphate; catalysed by CDP-diacylglycerol--glycerol-3-phosphate 3-phosphatidyltransferase, mitochondrial
3. Pentadecanoyl-CoA + Glycerol 3-phosphate => Coenzyme A + LysoPA(15:0/0:0); catalysed by Glycerol-3-phosphate acyltransferase (Gpam), glycerol-3-phosphate acyltransferase
4. LysoPA(15:0/0:0) + Pentadecanoyl-CoA => Coenzyme A + PA(15:0/15:0); catalysed by 1-Acyl-sn-glycerol-3-phosphate acyltransferase epsilon

Proteins
Glycerol-3-phosphate dehydrogenase [NAD(+)], cytoplasmic (Gpd1, P13707); Glycerol-3-phosphate dehydrogenase [NAD(+)], cytoplasmic (Gpd1, Q5DTS5); 1-Acyl-sn-glycerol-3-phosphate acyltransferase epsilon (Agpat5, Q9D1E8); 1-acyl-sn-glycerol-3-phosphate acyltransferase epsilon (Agpat5, Q8CGN6); Phosphatidate cytidylyltransferase 2 (Cds2, Q99L43); Phosphatidate cytidylyltransferase 2 (Cds2, Q6NSU1); CDP-diacylglycerol--glycerol-3-phosphate 3-phosphatidyltransferase, mitochondrial (Pgs1, Q8BHF7); CDP-diacylglycerol--glycerol-3-phosphate 3-phosphatidyltransferase, mitochondrial (Pgs1, Q8R4R7); Phosphatidylglycerophosphatase and protein-tyrosine phosphatase 1 (Ptpmt1, Q66GT5); Phosphatidylglycerophosphatase and protein-tyrosine phosphatase 1 (Ptpmt1, Q9D622); Glycerol-3-phosphate acyltransferase; Cardiolipin synthase

Genes in the diagram
Gpam, Crls1

Metabolites
CDP-DG(15:0/15:0); CDP-DG(i-24:0/a-25:0); Coenzyme A; Cytidine monophosphate; Cytidine triphosphate; Dihydroxyacetone phosphate; Glycerol 3-phosphate; Hydrogen Ion; LysoPA(15:0/0:0); NAD; NADH; PA(15:0/15:0); Pentadecanoyl-CoA; PG(16:0/16:0); PGP(15:0/15:0); Phosphate; Pyrophosphate; Water

References
PMID 3027100, PMID 3755721, PMID 3015943, PMID 1721057, PMID 16682971, PMID 16141072